biotin biosynthesis from 8-amino-7-oxononanoate III in an organism or community that the file does not name
Subsystem of output_orthofinder_from_HS (PaulineGHG/aucomana), a genome-scale metabolic model of an organism or community that the file does not name. It holds 3 reactions and 3 genes.

1. dethiobiotin synthase (RXN1ZN3-10)
   (7R,8S)-8-amino-7-(carboxyamino)nonanoate + ATP → dethiobiotin + phosphate + ADP + H+  (cytosol)
   Genes: (LF82_3575) or (LF82_0236)

2. biotin synthase (RXN-17472)
   S-adenosyl-L-methionine + a sulfurated + dethiobiotin + 2 a reduced [2Fe-2S] ferredoxin + H+ → an unsulfurated + 4,5-secobiotin + 5'-deoxyadenosine + L-methionine + 2 an oxidized [2Fe-2S] ferredoxin  (cytosol)
   Genes: LF82_0234

3. biotin synthase (RXN-17473)
   S-adenosyl-L-methionine + 4,5-secobiotin → biotin + 5'-deoxyadenosine + L-methionine + H+  (cytosol)
   Genes: LF82_0234